Reactions with no subsystem in an organism or community that the file does not name (part 374 of 494)
Subsystem of ME_matrix_GlcAer_WT (opencobra/cobratoolbox), a genome-scale metabolic model of an organism or community that the file does not name. It holds 61636 reactions.

- b1265_mRNA_2_degr + 44 H2O -> Orn_dim_inact + 11 AMP C10H12N5O7P + ATP C10H12N5O13P3 + 8 CMP C9H12N3O8P + degradosome_inact + 12 GMP C10H12N5O8P + 44 H+ + 13 UMP C9H11N2O9P. b1265_mRNA_degr2, no gene assigned.
- GrpE_dim + b1269_m_DnaKJ_complex + H2O -> DnaJ_dim_inact + RluB_DnaK_GrpE_complex + ADP C10H12N5O10P2 + H+ + Phosphate. b1269_fold_KJE_2, no gene assigned.
- RluB_DnaK_GrpE_complex + ATP C10H12N5O13P3 -> DnaK_mono.ATP_inact + GrpE_dim_inact + RluB_mono. b1269_fold_KJE_3, no gene assigned.
- Orn_dim + 219 ATP C10H12N5O13P3 + b1269_mRNA_2 + degradosome + 219 H2O + 0.384938 b1269_min_slack + 291.255 b1269_max_slack <-> 219 ADP C10H12N5O10P2 + b1269_mRNA_2_degr + 219 H+ + 219 Phosphate. b1269_mRNA_degr1, no gene assigned.
- b1269_mRNA_2_degr + 875 H2O -> Orn_dim_inact + 200 AMP C10H12N5O7P + ATP C10H12N5O13P3 + 205 CMP C9H12N3O8P + degradosome_inact + 266 GMP C10H12N5O8P + 875 H+ + 204 UMP C9H11N2O9P. b1269_mRNA_degr2, no gene assigned.
- Orn_dim + 146 ATP C10H12N5O13P3 + b1270_mRNA_2 + degradosome + 146 H2O + 0.570254 b1270_min_slack + 218.441 b1270_max_slack <-> 146 ADP C10H12N5O10P2 + b1270_mRNA_2_degr + 146 H+ + 146 Phosphate. b1270_mRNA_degr1, no gene assigned.
- b1270_mRNA_2_degr + 586 H2O -> Orn_dim_inact + 158 AMP C10H12N5O7P + 128 CMP C9H12N3O8P + degradosome_inact + 168 GMP C10H12N5O8P + 586 H+ + 133 UMP C9H11N2O9P. b1270_mRNA_degr2, no gene assigned.
- Orn_dim + 189 ATP C10H12N5O13P3 + b1271_mRNA_2 + degradosome + 189 H2O + 0.444198 b1271_min_slack + 622.226 b1271_max_slack <-> 189 ADP C10H12N5O10P2 + b1271_mRNA_2_degr + 189 H+ + 189 Phosphate. b1271_mRNA_degr1, no gene assigned.
- b1271_mRNA_2_degr + 758 H2O -> Orn_dim_inact + 191 AMP C10H12N5O7P + ATP C10H12N5O13P3 + 204 CMP C9H12N3O8P + degradosome_inact + 194 GMP C10H12N5O8P + 758 H+ + 169 UMP C9H11N2O9P. b1271_mRNA_degr2, no gene assigned.
- Orn_dim + 669 ATP C10H12N5O13P3 + b1276_mRNA_2 + degradosome + 669 H2O + 0.126108 b1276_min_slack + 344.21 b1276_max_slack <-> 669 ADP C10H12N5O10P2 + b1276_mRNA_2_degr + 669 H+ + 669 Phosphate. b1276_mRNA_degr1, no gene assigned.
- b1276_mRNA_2_degr + 2675 H2O -> Orn_dim_inact + 654 AMP C10H12N5O7P + ATP C10H12N5O13P3 + 667 CMP C9H12N3O8P + degradosome_inact + 749 GMP C10H12N5O8P + 2675 H+ + 605 UMP C9H11N2O9P. b1276_mRNA_degr2, no gene assigned.
- Orn_dim + 147 ATP C10H12N5O13P3 + b1277_mRNA_2 + degradosome + 147 H2O + 0.570254 b1277_min_slack + 185.344 b1277_max_slack <-> 147 ADP C10H12N5O10P2 + b1277_mRNA_2_degr + 147 H+ + 147 Phosphate. b1277_mRNA_degr1, no gene assigned.
- b1277_mRNA_2_degr + 590 H2O -> Orn_dim_inact + 152 AMP C10H12N5O7P + ATP C10H12N5O13P3 + 147 CMP C9H12N3O8P + degradosome_inact + 149 GMP C10H12N5O8P + 590 H+ + 142 UMP C9H11N2O9P. b1277_mRNA_degr2, no gene assigned.
- Orn_dim + 191 ATP C10H12N5O13P3 + b1278_mRNA_2 + degradosome + 191 H2O + 0.440719 b1278_min_slack + 602.368 b1278_max_slack <-> 191 ADP C10H12N5O10P2 + b1278_mRNA_2_degr + 191 H+ + 191 Phosphate. b1278_mRNA_degr1, no gene assigned.
- b1278_mRNA_2_degr + 764 H2O -> Orn_dim_inact + 176 AMP C10H12N5O7P + ATP C10H12N5O13P3 + 173 CMP C9H12N3O8P + degradosome_inact + 214 GMP C10H12N5O8P + 764 H+ + 201 UMP C9H11N2O9P. b1278_mRNA_degr2, no gene assigned.
- GrpE_dim + b1281_m_DnaKJ_complex + H2O -> DnaJ_dim_inact + PyrF_DnaK_GrpE_complex + ADP C10H12N5O10P2 + H+ + Phosphate. b1281_fold_KJE_2, no gene assigned.
- PyrF_DnaK_GrpE_complex + ATP C10H12N5O13P3 -> DnaK_mono.ATP_inact + GrpE_dim_inact + PyrF_mono. b1281_fold_KJE_3, no gene assigned.
- Orn_dim + 184 ATP C10H12N5O13P3 + b1281_mRNA_2 + degradosome + 184 H2O + 0.456821 b1281_min_slack + 377.307 b1281_max_slack <-> 184 ADP C10H12N5O10P2 + b1281_mRNA_2_degr + 184 H+ + 184 Phosphate. b1281_mRNA_degr1, no gene assigned.
- b1281_mRNA_2_degr + 737 H2O -> Orn_dim_inact + 150 AMP C10H12N5O7P + ATP C10H12N5O13P3 + 176 CMP C9H12N3O8P + degradosome_inact + 215 GMP C10H12N5O8P + 737 H+ + 196 UMP C9H11N2O9P. b1281_mRNA_degr2, no gene assigned.
- Orn_dim + 81 ATP C10H12N5O13P3 + b1282_mRNA_2 + degradosome + 81 H2O + 1.02924 b1282_min_slack + 549.412 b1282_max_slack <-> 81 ADP C10H12N5O10P2 + b1282_mRNA_2_degr + 81 H+ + 81 Phosphate. b1282_mRNA_degr1, no gene assigned.
- b1282_mRNA_2_degr + 325 H2O -> Orn_dim_inact + 95 AMP C10H12N5O7P + 67 CMP C9H12N3O8P + degradosome_inact + 96 GMP C10H12N5O8P + 325 H+ + 68 UMP C9H11N2O9P. b1282_mRNA_degr2, no gene assigned.
- Orn_dim + 483 ATP C10H12N5O13P3 + b1286_mRNA_2 + degradosome + 483 H2O + 0.174375 b1286_min_slack + 145.627 b1286_max_slack <-> 483 ADP C10H12N5O10P2 + b1286_mRNA_2_degr + 483 H+ + 483 Phosphate. b1286_mRNA_degr1, no gene assigned.
- b1286_mRNA_2_degr + 1934 H2O -> Orn_dim_inact + 470 AMP C10H12N5O7P + ATP C10H12N5O13P3 + 521 CMP C9H12N3O8P + degradosome_inact + 509 GMP C10H12N5O8P + 1934 H+ + 434 UMP C9H11N2O9P. b1286_mRNA_degr2, no gene assigned.
- Orn_dim + 197 ATP C10H12N5O13P3 + b1288_mRNA_2 + degradosome + 197 H2O + 0.42733 b1288_min_slack + 489.837 b1288_max_slack <-> 197 ADP C10H12N5O10P2 + b1288_mRNA_2_degr + 197 H+ + 197 Phosphate. b1288_mRNA_degr1, no gene assigned.
- b1288_mRNA_2_degr + 788 H2O -> Orn_dim_inact + 170 AMP C10H12N5O7P + ATP C10H12N5O13P3 + 212 CMP C9H12N3O8P + degradosome_inact + 208 GMP C10H12N5O8P + 788 H+ + 198 UMP C9H11N2O9P. b1288_mRNA_degr2, no gene assigned.
- Orn_dim + 201 ATP C10H12N5O13P3 + b1290_mRNA_2 + degradosome + 201 H2O + 0.41781 b1290_min_slack + 297.874 b1290_max_slack <-> 201 ADP C10H12N5O10P2 + b1290_mRNA_2_degr + 201 H+ + 201 Phosphate. b1290_mRNA_degr1, no gene assigned.
- b1290_mRNA_2_degr + 806 H2O -> Orn_dim_inact + 196 AMP C10H12N5O7P + 194 CMP C9H12N3O8P + degradosome_inact + 219 GMP C10H12N5O8P + 806 H+ + 198 UMP C9H11N2O9P. b1290_mRNA_degr2, no gene assigned.
- Orn_dim + 248 ATP C10H12N5O13P3 + b1291_mRNA_2 + degradosome + 248 H2O + 0.339628 b1291_min_slack + 403.785 b1291_max_slack <-> 248 ADP C10H12N5O10P2 + b1291_mRNA_2_degr + 248 H+ + 248 Phosphate. b1291_mRNA_degr1, no gene assigned.
- b1291_mRNA_2_degr + 991 H2O -> Orn_dim_inact + 248 AMP C10H12N5O7P + 248 CMP C9H12N3O8P + degradosome_inact + 262 GMP C10H12N5O8P + 991 H+ + 234 UMP C9H11N2O9P. b1291_mRNA_degr2, no gene assigned.
- Orn_dim + 219 ATP C10H12N5O13P3 + b1292_mRNA_2 + degradosome + 219 H2O + 0.378465 b1292_min_slack + 456.74 b1292_max_slack <-> 219 ADP C10H12N5O10P2 + b1292_mRNA_2_degr + 219 H+ + 219 Phosphate. b1292_mRNA_degr1, no gene assigned.
- b1292_mRNA_2_degr + 876 H2O -> Orn_dim_inact + 143 AMP C10H12N5O7P + 237 CMP C9H12N3O8P + degradosome_inact + 264 GMP C10H12N5O8P + 876 H+ + 233 UMP C9H11N2O9P. b1292_mRNA_degr2, no gene assigned.
- Orn_dim + 240 ATP C10H12N5O13P3 + b1293_mRNA_2 + degradosome + 240 H2O + 0.349111 b1293_min_slack + 357.449 b1293_max_slack <-> 240 ADP C10H12N5O10P2 + b1293_mRNA_2_degr + 240 H+ + 240 Phosphate. b1293_mRNA_degr1, no gene assigned.
- b1293_mRNA_2_degr + 961 H2O -> Orn_dim_inact + 180 AMP C10H12N5O7P + 244 CMP C9H12N3O8P + degradosome_inact + 252 GMP C10H12N5O8P + 961 H+ + 286 UMP C9H11N2O9P. b1293_mRNA_degr2, no gene assigned.
- Orn_dim + 411 ATP C10H12N5O13P3 + b1294_mRNA_2 + degradosome + 411 H2O + 0.205222 b1294_min_slack + 324.352 b1294_max_slack <-> 411 ADP C10H12N5O10P2 + b1294_mRNA_2_degr + 411 H+ + 411 Phosphate. b1294_mRNA_degr1, no gene assigned.
- b1294_mRNA_2_degr + 1643 H2O -> Orn_dim_inact + 362 AMP C10H12N5O7P + ATP C10H12N5O13P3 + 450 CMP C9H12N3O8P + degradosome_inact + 442 GMP C10H12N5O8P + 1643 H+ + 389 UMP C9H11N2O9P. b1294_mRNA_degr2, no gene assigned.
- Orn_dim + 346 ATP C10H12N5O13P3 + b1296_mRNA_2 + degradosome + 346 H2O + 0.243396 b1296_min_slack + 357.449 b1296_max_slack <-> 346 ADP C10H12N5O10P2 + b1296_mRNA_2_degr + 346 H+ + 346 Phosphate. b1296_mRNA_degr1, no gene assigned.
- b1296_mRNA_2_degr + 1385 H2O -> Orn_dim_inact + 253 AMP C10H12N5O7P + ATP C10H12N5O13P3 + 356 CMP C9H12N3O8P + degradosome_inact + 383 GMP C10H12N5O8P + 1385 H+ + 393 UMP C9H11N2O9P. b1296_mRNA_degr2, no gene assigned.
- Orn_dim + 354 ATP C10H12N5O13P3 + b1297_mRNA_2 + degradosome + 354 H2O + 0.23774 b1297_min_slack + 344.21 b1297_max_slack <-> 354 ADP C10H12N5O10P2 + b1297_mRNA_2_degr + 354 H+ + 354 Phosphate. b1297_mRNA_degr1, no gene assigned.
- b1297_mRNA_2_degr + 1418 H2O -> Orn_dim_inact + 329 AMP C10H12N5O7P + ATP C10H12N5O13P3 + 353 CMP C9H12N3O8P + degradosome_inact + 406 GMP C10H12N5O8P + 1418 H+ + 330 UMP C9H11N2O9P. b1297_mRNA_degr2, no gene assigned.
- Orn_dim + 191 ATP C10H12N5O13P3 + b1298_mRNA_2 + degradosome + 191 H2O + 0.440719 b1298_min_slack + 536.173 b1298_max_slack <-> 191 ADP C10H12N5O10P2 + b1298_mRNA_2_degr + 191 H+ + 191 Phosphate. b1298_mRNA_degr1, no gene assigned.
- b1298_mRNA_2_degr + 764 H2O -> Orn_dim_inact + 181 AMP C10H12N5O7P + ATP C10H12N5O13P3 + 187 CMP C9H12N3O8P + degradosome_inact + 213 GMP C10H12N5O8P + 764 H+ + 183 UMP C9H11N2O9P. b1298_mRNA_degr2, no gene assigned.
- Orn_dim + 139 ATP C10H12N5O13P3 + b1299_mRNA_2 + degradosome + 139 H2O + 0.603919 b1299_min_slack + 364.068 b1299_max_slack <-> 139 ADP C10H12N5O10P2 + b1299_mRNA_2_degr + 139 H+ + 139 Phosphate. b1299_mRNA_degr1, no gene assigned.
- b1299_mRNA_2_degr + 557 H2O -> Orn_dim_inact + 151 AMP C10H12N5O7P + 134 CMP C9H12N3O8P + degradosome_inact + 150 GMP C10H12N5O8P + 557 H+ + 123 UMP C9H11N2O9P. b1299_mRNA_degr2, no gene assigned.
- Orn_dim + 372 ATP C10H12N5O13P3 + b1300_mRNA_2 + degradosome + 372 H2O + 0.226723 b1300_min_slack + 476.599 b1300_max_slack <-> 372 ADP C10H12N5O10P2 + b1300_mRNA_2_degr + 372 H+ + 372 Phosphate. b1300_mRNA_degr1, no gene assigned.
- b1300_mRNA_2_degr + 1487 H2O -> Orn_dim_inact + 341 AMP C10H12N5O7P + ATP C10H12N5O13P3 + 418 CMP C9H12N3O8P + degradosome_inact + 435 GMP C10H12N5O8P + 1487 H+ + 293 UMP C9H11N2O9P. b1300_mRNA_degr2, no gene assigned.
- Orn_dim + 320 ATP C10H12N5O13P3 + b1301_mRNA_2 + degradosome + 320 H2O + 0.263331 b1301_min_slack + 1191.5 b1301_max_slack <-> 320 ADP C10H12N5O10P2 + b1301_mRNA_2_degr + 320 H+ + 320 Phosphate. b1301_mRNA_degr1, no gene assigned.
- b1301_mRNA_2_degr + 1280 H2O -> Orn_dim_inact + 276 AMP C10H12N5O7P + 370 CMP C9H12N3O8P + degradosome_inact + 376 GMP C10H12N5O8P + 1280 H+ + 259 UMP C9H11N2O9P. b1301_mRNA_degr2, no gene assigned.
- Orn_dim + 316 ATP C10H12N5O13P3 + b1302_mRNA_2 + degradosome + 316 H2O + 0.266449 b1302_min_slack + 595.748 b1302_max_slack <-> 316 ADP C10H12N5O10P2 + b1302_mRNA_2_degr + 316 H+ + 316 Phosphate. b1302_mRNA_degr1, no gene assigned.
- b1302_mRNA_2_degr + 1265 H2O -> Orn_dim_inact + 274 AMP C10H12N5O7P + 350 CMP C9H12N3O8P + degradosome_inact + 380 GMP C10H12N5O8P + 1265 H+ + 262 UMP C9H11N2O9P. b1302_mRNA_degr2, no gene assigned.
- Orn_dim + 167 ATP C10H12N5O13P3 + b1304_mRNA_2 + degradosome + 167 H2O + 0.503867 b1304_min_slack + 589.129 b1304_max_slack <-> 167 ADP C10H12N5O10P2 + b1304_mRNA_2_degr + 167 H+ + 167 Phosphate. b1304_mRNA_degr1, no gene assigned.
- b1304_mRNA_2_degr + 668 H2O -> Orn_dim_inact + 207 AMP C10H12N5O7P + ATP C10H12N5O13P3 + 143 CMP C9H12N3O8P + degradosome_inact + 187 GMP C10H12N5O8P + 668 H+ + 131 UMP C9H11N2O9P. b1304_mRNA_degr2, no gene assigned.
- Orn_dim + 56 ATP C10H12N5O13P3 + b1305_mRNA_2 + degradosome + 56 H2O + 1.49376 b1305_min_slack + 1032.63 b1305_max_slack <-> 56 ADP C10H12N5O10P2 + b1305_mRNA_2_degr + 56 H+ + 56 Phosphate. b1305_mRNA_degr1, no gene assigned.
- b1305_mRNA_2_degr + 224 H2O -> Orn_dim_inact + 54 AMP C10H12N5O7P + 47 CMP C9H12N3O8P + degradosome_inact + 60 GMP C10H12N5O8P + 224 H+ + 64 UMP C9H11N2O9P. b1305_mRNA_degr2, no gene assigned.
- Orn_dim + 89 ATP C10H12N5O13P3 + b1306_mRNA_2 + degradosome + 89 H2O + 0.935154 b1306_min_slack + 469.979 b1306_max_slack <-> 89 ADP C10H12N5O10P2 + b1306_mRNA_2_degr + 89 H+ + 89 Phosphate. b1306_mRNA_degr1, no gene assigned.
- b1306_mRNA_2_degr + 358 H2O -> Orn_dim_inact + 74 AMP C10H12N5O7P + 85 CMP C9H12N3O8P + degradosome_inact + 96 GMP C10H12N5O8P + 358 H+ + 104 UMP C9H11N2O9P. b1306_mRNA_degr2, no gene assigned.
- Orn_dim + 55 ATP C10H12N5O13P3 + b1307_mRNA_2 + degradosome + 55 H2O + 1.51386 b1307_min_slack + 728.137 b1307_max_slack <-> 55 ADP C10H12N5O10P2 + b1307_mRNA_2_degr + 55 H+ + 55 Phosphate. b1307_mRNA_degr1, no gene assigned.
- b1307_mRNA_2_degr + 221 H2O -> Orn_dim_inact + 53 AMP C10H12N5O7P + 51 CMP C9H12N3O8P + degradosome_inact + 70 GMP C10H12N5O8P + 221 H+ + 48 UMP C9H11N2O9P. b1307_mRNA_degr2, no gene assigned.
- Orn_dim + 78 ATP C10H12N5O13P3 + b1308_mRNA_2 + degradosome + 78 H2O + 1.06832 b1308_min_slack + 701.659 b1308_max_slack <-> 78 ADP C10H12N5O10P2 + b1308_mRNA_2_degr + 78 H+ + 78 Phosphate. b1308_mRNA_degr1, no gene assigned.
- b1308_mRNA_2_degr + 314 H2O -> Orn_dim_inact + 88 AMP C10H12N5O7P + 75 CMP C9H12N3O8P + degradosome_inact + 85 GMP C10H12N5O8P + 314 H+ + 67 UMP C9H11N2O9P. b1308_mRNA_degr2, no gene assigned.
- Orn_dim + 226 ATP C10H12N5O13P3 + b1319_mRNA_2 + degradosome + 226 H2O + 0.372206 b1319_min_slack + 450.121 b1319_max_slack <-> 226 ADP C10H12N5O10P2 + b1319_mRNA_2_degr + 226 H+ + 226 Phosphate. b1319_mRNA_degr1, no gene assigned.
- b1319_mRNA_2_degr + 905 H2O -> Orn_dim_inact + 227 AMP C10H12N5O7P + ATP C10H12N5O13P3 + 193 CMP C9H12N3O8P + degradosome_inact + 259 GMP C10H12N5O8P + 905 H+ + 226 UMP C9H11N2O9P. b1319_mRNA_degr2, no gene assigned.
- Orn_dim + 241 ATP C10H12N5O13P3 + b1325_mRNA_2 + degradosome + 241 H2O + 0.349111 b1325_min_slack + 344.21 b1325_max_slack <-> 241 ADP C10H12N5O10P2 + b1325_mRNA_2_degr + 241 H+ + 241 Phosphate. b1325_mRNA_degr1, no gene assigned.
- b1325_mRNA_2_degr + 965 H2O -> Orn_dim_inact + 215 AMP C10H12N5O7P + ATP C10H12N5O13P3 + 222 CMP C9H12N3O8P + degradosome_inact + 306 GMP C10H12N5O8P + 965 H+ + 222 UMP C9H11N2O9P. b1325_mRNA_degr2, no gene assigned.
- Orn_dim + 197 ATP C10H12N5O13P3 + b1326_mRNA_2 + degradosome + 197 H2O + 0.42733 b1326_min_slack + 350.829 b1326_max_slack <-> 197 ADP C10H12N5O10P2 + b1326_mRNA_2_degr + 197 H+ + 197 Phosphate. b1326_mRNA_degr1, no gene assigned.
- b1326_mRNA_2_degr + 788 H2O -> Orn_dim_inact + 175 AMP C10H12N5O7P + 220 CMP C9H12N3O8P + degradosome_inact + 205 GMP C10H12N5O8P + 788 H+ + 189 UMP C9H11N2O9P. b1326_mRNA_degr2, no gene assigned.
- Orn_dim + 403 ATP C10H12N5O13P3 + b1329_mRNA_2 + degradosome + 403 H2O + 0.209034 b1329_min_slack + 390.546 b1329_max_slack <-> 403 ADP C10H12N5O10P2 + b1329_mRNA_2_degr + 403 H+ + 403 Phosphate. b1329_mRNA_degr1, no gene assigned.
- b1329_mRNA_2_degr + 1613 H2O -> Orn_dim_inact + 459 AMP C10H12N5O7P + ATP C10H12N5O13P3 + 367 CMP C9H12N3O8P + degradosome_inact + 407 GMP C10H12N5O8P + 1613 H+ + 380 UMP C9H11N2O9P. b1329_mRNA_degr2, no gene assigned.
- Orn_dim + 234 ATP C10H12N5O13P3 + b1344_mRNA_2 + degradosome + 234 H2O + 0.360289 b1344_min_slack + 377.307 b1344_max_slack <-> 234 ADP C10H12N5O10P2 + b1344_mRNA_2_degr + 234 H+ + 234 Phosphate. b1344_mRNA_degr1, no gene assigned.
- b1344_mRNA_2_degr + 935 H2O -> Orn_dim_inact + 257 AMP C10H12N5O7P + ATP C10H12N5O13P3 + 209 CMP C9H12N3O8P + degradosome_inact + 246 GMP C10H12N5O8P + 935 H+ + 223 UMP C9H11N2O9P. b1344_mRNA_degr2, no gene assigned.
- Orn_dim + 364 ATP C10H12N5O13P3 + b1363_mRNA_2 + degradosome + 364 H2O + 0.231385 b1363_min_slack + 463.36 b1363_max_slack <-> 364 ADP C10H12N5O10P2 + b1363_mRNA_2_degr + 364 H+ + 364 Phosphate. b1363_mRNA_degr1, no gene assigned.
- b1363_mRNA_2_degr + 1457 H2O -> Orn_dim_inact + 341 AMP C10H12N5O7P + ATP C10H12N5O13P3 + 234 CMP C9H12N3O8P + degradosome_inact + 321 GMP C10H12N5O8P + 1457 H+ + 561 UMP C9H11N2O9P. b1363_mRNA_degr2, no gene assigned.
- Orn_dim + 283 ATP C10H12N5O13P3 + b1377_mRNA_2 + degradosome + 283 H2O + 0.297437 b1377_min_slack + 509.696 b1377_max_slack <-> 283 ADP C10H12N5O10P2 + b1377_mRNA_2_degr + 283 H+ + 283 Phosphate. b1377_mRNA_degr1, no gene assigned.
- b1377_mRNA_2_degr + 1133 H2O -> Orn_dim_inact + 311 AMP C10H12N5O7P + ATP C10H12N5O13P3 + 253 CMP C9H12N3O8P + degradosome_inact + 276 GMP C10H12N5O8P + 1133 H+ + 293 UMP C9H11N2O9P. b1377_mRNA_degr2, no gene assigned.
- Orn_dim + 247 ATP C10H12N5O13P3 + b1380_mRNA_2 + degradosome + 247 H2O + 0.340657 b1380_min_slack + 364.068 b1380_max_slack <-> 247 ADP C10H12N5O10P2 + b1380_mRNA_2_degr + 247 H+ + 247 Phosphate. b1380_mRNA_degr1, no gene assigned.
- b1380_mRNA_2_degr + 989 H2O -> Orn_dim_inact + 255 AMP C10H12N5O7P + ATP C10H12N5O13P3 + 239 CMP C9H12N3O8P + degradosome_inact + 257 GMP C10H12N5O8P + 989 H+ + 238 UMP C9H11N2O9P. b1380_mRNA_degr2, no gene assigned.
- Orn_dim + 375 ATP C10H12N5O13P3 + b1385_mRNA_2 + degradosome + 375 H2O + 0.22491 b1385_min_slack + 344.21 b1385_max_slack <-> 375 ADP C10H12N5O10P2 + b1385_mRNA_2_degr + 375 H+ + 375 Phosphate. b1385_mRNA_degr1, no gene assigned.
- b1385_mRNA_2_degr + 1499 H2O -> Orn_dim_inact + 341 AMP C10H12N5O7P + ATP C10H12N5O13P3 + 343 CMP C9H12N3O8P + degradosome_inact + 458 GMP C10H12N5O8P + 1499 H+ + 357 UMP C9H11N2O9P. b1385_mRNA_degr2, no gene assigned.
- Orn_dim + 568 ATP C10H12N5O13P3 + b1386_mRNA_2 + degradosome + 568 H2O + 0.148391 b1386_min_slack + 582.509 b1386_max_slack <-> 568 ADP C10H12N5O10P2 + b1386_mRNA_2_degr + 568 H+ + 568 Phosphate. b1386_mRNA_degr1, no gene assigned.
- b1386_mRNA_2_degr + 2273 H2O -> Orn_dim_inact + 608 AMP C10H12N5O7P + ATP C10H12N5O13P3 + 565 CMP C9H12N3O8P + degradosome_inact + 586 GMP C10H12N5O8P + 2273 H+ + 514 UMP C9H11N2O9P. b1386_mRNA_degr2, no gene assigned.
- Orn_dim + 232 ATP C10H12N5O13P3 + b1388_mRNA_2 + degradosome + 232 H2O + 0.362611 b1388_min_slack + 483.218 b1388_max_slack <-> 232 ADP C10H12N5O10P2 + b1388_mRNA_2_degr + 232 H+ + 232 Phosphate. b1388_mRNA_degr1, no gene assigned.
- b1388_mRNA_2_degr + 929 H2O -> Orn_dim_inact + 249 AMP C10H12N5O7P + 230 CMP C9H12N3O8P + degradosome_inact + 254 GMP C10H12N5O8P + GTP C10H12N5O14P3 + 929 H+ + 196 UMP C9H11N2O9P. b1388_mRNA_degr2, no gene assigned.
- Orn_dim + 72 ATP C10H12N5O13P3 + b1389_mRNA_2 + degradosome + 72 H2O + 1.16813 b1389_min_slack + 575.89 b1389_max_slack <-> 72 ADP C10H12N5O10P2 + b1389_mRNA_2_degr + 72 H+ + 72 Phosphate. b1389_mRNA_degr1, no gene assigned.
- b1389_mRNA_2_degr + 287 H2O -> Orn_dim_inact + 70 AMP C10H12N5O7P + 63 CMP C9H12N3O8P + degradosome_inact + 80 GMP C10H12N5O8P + 287 H+ + 75 UMP C9H11N2O9P. b1389_mRNA_degr2, no gene assigned.
- Orn_dim + 186 ATP C10H12N5O13P3 + b1390_mRNA_2 + degradosome + 186 H2O + 0.451324 b1390_min_slack + 754.614 b1390_max_slack <-> 186 ADP C10H12N5O10P2 + b1390_mRNA_2_degr + 186 H+ + 186 Phosphate. b1390_mRNA_degr1, no gene assigned.
- b1390_mRNA_2_degr + 746 H2O -> Orn_dim_inact + 183 AMP C10H12N5O7P + 188 CMP C9H12N3O8P + degradosome_inact + 208 GMP C10H12N5O8P + 746 H+ + 168 UMP C9H11N2O9P. b1390_mRNA_degr2, no gene assigned.
- Orn_dim + 124 ATP C10H12N5O13P3 + b1391_mRNA_2 + degradosome + 124 H2O + 0.676534 b1391_min_slack + 436.882 b1391_max_slack <-> 124 ADP C10H12N5O10P2 + b1391_mRNA_2_degr + 124 H+ + 124 Phosphate. b1391_mRNA_degr1, no gene assigned.
- b1391_mRNA_2_degr + 497 H2O -> Orn_dim_inact + 109 AMP C10H12N5O7P + 143 CMP C9H12N3O8P + degradosome_inact + 135 GMP C10H12N5O8P + 497 H+ + 111 UMP C9H11N2O9P. b1391_mRNA_degr2, no gene assigned.
- Orn_dim + 267 ATP C10H12N5O13P3 + b1392_mRNA_2 + degradosome + 267 H2O + 0.314917 b1392_min_slack + 589.129 b1392_max_slack <-> 267 ADP C10H12N5O10P2 + b1392_mRNA_2_degr + 267 H+ + 267 Phosphate. b1392_mRNA_degr1, no gene assigned.
- b1392_mRNA_2_degr + 1070 H2O -> Orn_dim_inact + 255 AMP C10H12N5O7P + 264 CMP C9H12N3O8P + degradosome_inact + 307 GMP C10H12N5O8P + 1070 H+ + 245 UMP C9H11N2O9P. b1392_mRNA_degr2, no gene assigned.
- Orn_dim + 191 ATP C10H12N5O13P3 + b1393_mRNA_2 + degradosome + 191 H2O + 0.439 b1393_min_slack + 397.165 b1393_max_slack <-> 191 ADP C10H12N5O10P2 + b1393_mRNA_2_degr + 191 H+ + 191 Phosphate. b1393_mRNA_degr1, no gene assigned.
- b1393_mRNA_2_degr + 763 H2O -> Orn_dim_inact + 182 AMP C10H12N5O7P + 207 CMP C9H12N3O8P + degradosome_inact + 211 GMP C10H12N5O8P + 763 H+ + 164 UMP C9H11N2O9P. b1393_mRNA_degr2, no gene assigned.
- Orn_dim + 197 ATP C10H12N5O13P3 + b1394_mRNA_2 + degradosome + 197 H2O + 0.42733 b1394_min_slack + 377.307 b1394_max_slack <-> 197 ADP C10H12N5O10P2 + b1394_mRNA_2_degr + 197 H+ + 197 Phosphate. b1394_mRNA_degr1, no gene assigned.
- b1394_mRNA_2_degr + 787 H2O -> Orn_dim_inact + 191 AMP C10H12N5O7P + 196 CMP C9H12N3O8P + degradosome_inact + 234 GMP C10H12N5O8P + 787 H+ + 167 UMP C9H11N2O9P. b1394_mRNA_degr2, no gene assigned.
- Orn_dim + 357 ATP C10H12N5O13P3 + b1395_mRNA_2 + degradosome + 357 H2O + 0.236243 b1395_min_slack + 3971.65 b1395_max_slack <-> 357 ADP C10H12N5O10P2 + b1395_mRNA_2_degr + 357 H+ + 357 Phosphate. b1395_mRNA_degr1, no gene assigned.
- b1395_mRNA_2_degr + 1427 H2O -> Orn_dim_inact + 337 AMP C10H12N5O7P + 326 CMP C9H12N3O8P + degradosome_inact + 434 GMP C10H12N5O8P + 1427 H+ + 331 UMP C9H11N2O9P. b1395_mRNA_degr2, no gene assigned.
- Orn_dim + 103 ATP C10H12N5O13P3 + b1396_mRNA_2 + degradosome + 103 H2O + 0.796204 b1396_min_slack + 417.024 b1396_max_slack <-> 103 ADP C10H12N5O10P2 + b1396_mRNA_2_degr + 103 H+ + 103 Phosphate. b1396_mRNA_degr1, no gene assigned.
- b1396_mRNA_2_degr + 411 H2O -> Orn_dim_inact + 101 AMP C10H12N5O7P + 111 CMP C9H12N3O8P + degradosome_inact + 104 GMP C10H12N5O8P + 411 H+ + 96 UMP C9H11N2O9P. b1396_mRNA_degr2, no gene assigned.
- Orn_dim + 301 ATP C10H12N5O13P3 + b1397_mRNA_2 + degradosome + 301 H2O + 0.279694 b1397_min_slack + 542.793 b1397_max_slack <-> 301 ADP C10H12N5O10P2 + b1397_mRNA_2_degr + 301 H+ + 301 Phosphate. b1397_mRNA_degr1, no gene assigned.
- b1397_mRNA_2_degr + 1204 H2O -> Orn_dim_inact + 258 AMP C10H12N5O7P + 289 CMP C9H12N3O8P + degradosome_inact + 386 GMP C10H12N5O8P + 1204 H+ + 272 UMP C9H11N2O9P. b1397_mRNA_degr2, no gene assigned.
- GrpE_dim + b1398_m_DnaKJ_complex + H2O -> DnaJ_dim_inact + PaaK_DnaK_GrpE_complex + ADP C10H12N5O10P2 + H+ + Phosphate. b1398_fold_KJE_2, no gene assigned.
- PaaK_DnaK_GrpE_complex + ATP C10H12N5O13P3 -> DnaK_mono.ATP_inact + GrpE_dim_inact + PaaK_mono. b1398_fold_KJE_3, no gene assigned.
- Orn_dim + 328 ATP C10H12N5O13P3 + b1398_mRNA_2 + degradosome + 328 H2O + 0.256723 b1398_min_slack + 403.785 b1398_max_slack <-> 328 ADP C10H12N5O10P2 + b1398_mRNA_2_degr + 328 H+ + 328 Phosphate. b1398_mRNA_degr1, no gene assigned.
- b1398_mRNA_2_degr + 1313 H2O -> Orn_dim_inact + 316 AMP C10H12N5O7P + 309 CMP C9H12N3O8P + degradosome_inact + 372 GMP C10H12N5O8P + 1313 H+ + 317 UMP C9H11N2O9P. b1398_mRNA_degr2, no gene assigned.
- Orn_dim + 360 ATP C10H12N5O13P3 + b1415_mRNA_2 + degradosome + 360 H2O + 0.234275 b1415_min_slack + 1032.63 b1415_max_slack <-> 360 ADP C10H12N5O10P2 + b1415_mRNA_2_degr + 360 H+ + 360 Phosphate. b1415_mRNA_degr1, no gene assigned.
- b1415_mRNA_2_degr + 1439 H2O -> Orn_dim_inact + 367 AMP C10H12N5O7P + ATP C10H12N5O13P3 + 322 CMP C9H12N3O8P + degradosome_inact + 412 GMP C10H12N5O8P + 1439 H+ + 338 UMP C9H11N2O9P. b1415_mRNA_degr2, no gene assigned.
- GrpE_dim + b1427_m_DnaKJ_complex + H2O -> DnaJ_dim_inact + RimL_DnaK_GrpE_complex + ADP C10H12N5O10P2 + H+ + Phosphate. b1427_fold_KJE_2, no gene assigned.
- RimL_DnaK_GrpE_complex + ATP C10H12N5O13P3 -> DnaK_mono.ATP_inact + GrpE_dim_inact + RimL_mono. b1427_fold_KJE_3, no gene assigned.
- Orn_dim + 135 ATP C10H12N5O13P3 + b1427_mRNA_2 + degradosome + 135 H2O + 0.624012 b1427_min_slack + 622.226 b1427_max_slack <-> 135 ADP C10H12N5O10P2 + b1427_mRNA_2_degr + 135 H+ + 135 Phosphate. b1427_mRNA_degr1, no gene assigned.
- b1427_mRNA_2_degr + 539 H2O -> Orn_dim_inact + 162 AMP C10H12N5O7P + ATP C10H12N5O13P3 + 109 CMP C9H12N3O8P + degradosome_inact + 125 GMP C10H12N5O8P + 539 H+ + 143 UMP C9H11N2O9P. b1427_mRNA_degr2, no gene assigned.
- Orn_dim + 286 ATP C10H12N5O13P3 + b1440_mRNA_2 + degradosome + 286 H2O + 0.294325 b1440_min_slack + 377.307 b1440_max_slack <-> 286 ADP C10H12N5O10P2 + b1440_mRNA_2_degr + 286 H+ + 286 Phosphate. b1440_mRNA_degr1, no gene assigned.
- b1440_mRNA_2_degr + 1145 H2O -> Orn_dim_inact + 292 AMP C10H12N5O7P + ATP C10H12N5O13P3 + 287 CMP C9H12N3O8P + degradosome_inact + 318 GMP C10H12N5O8P + 1145 H+ + 248 UMP C9H11N2O9P. b1440_mRNA_degr2, no gene assigned.
- Orn_dim + 253 ATP C10H12N5O13P3 + b1441_mRNA_2 + degradosome + 253 H2O + 0.332602 b1441_min_slack + 344.21 b1441_max_slack <-> 253 ADP C10H12N5O10P2 + b1441_mRNA_2_degr + 253 H+ + 253 Phosphate. b1441_mRNA_degr1, no gene assigned.
- b1441_mRNA_2_degr + 1013 H2O -> Orn_dim_inact + 222 AMP C10H12N5O7P + 249 CMP C9H12N3O8P + degradosome_inact + 303 GMP C10H12N5O8P + 1013 H+ + 240 UMP C9H11N2O9P. b1441_mRNA_degr2, no gene assigned.
- Orn_dim + 235 ATP C10H12N5O13P3 + b1442_mRNA_2 + degradosome + 235 H2O + 0.357996 b1442_min_slack + 430.263 b1442_max_slack <-> 235 ADP C10H12N5O10P2 + b1442_mRNA_2_degr + 235 H+ + 235 Phosphate. b1442_mRNA_degr1, no gene assigned.
- b1442_mRNA_2_degr + 941 H2O -> Orn_dim_inact + 162 AMP C10H12N5O7P + 237 CMP C9H12N3O8P + degradosome_inact + 262 GMP C10H12N5O8P + 941 H+ + 281 UMP C9H11N2O9P. b1442_mRNA_degr2, no gene assigned.
- Orn_dim + 196 ATP C10H12N5O13P3 + b1443_mRNA_2 + degradosome + 196 H2O + 0.424109 b1443_min_slack + 476.599 b1443_max_slack <-> 196 ADP C10H12N5O10P2 + b1443_mRNA_2_degr + 196 H+ + 196 Phosphate. b1443_mRNA_degr1, no gene assigned.
- b1443_mRNA_2_degr + 783 H2O -> Orn_dim_inact + 142 AMP C10H12N5O7P + 199 CMP C9H12N3O8P + degradosome_inact + 225 GMP C10H12N5O8P + 783 H+ + 218 UMP C9H11N2O9P. b1443_mRNA_degr2, no gene assigned.
- Orn_dim + 356 ATP C10H12N5O13P3 + b1444_mRNA_2 + degradosome + 356 H2O + 0.23674 b1444_min_slack + 675.181 b1444_max_slack <-> 356 ADP C10H12N5O10P2 + b1444_mRNA_2_degr + 356 H+ + 356 Phosphate. b1444_mRNA_degr1, no gene assigned.
- b1444_mRNA_2_degr + 1424 H2O -> Orn_dim_inact + 338 AMP C10H12N5O7P + ATP C10H12N5O13P3 + 318 CMP C9H12N3O8P + degradosome_inact + 440 GMP C10H12N5O8P + 1424 H+ + 328 UMP C9H11N2O9P. b1444_mRNA_degr2, no gene assigned.
- Orn_dim + 375 ATP C10H12N5O13P3 + b1453_mRNA_2 + degradosome + 375 H2O + 0.22491 b1453_min_slack + 344.21 b1453_max_slack <-> 375 ADP C10H12N5O10P2 + b1453_mRNA_2_degr + 375 H+ + 375 Phosphate. b1453_mRNA_degr1, no gene assigned.
- b1453_mRNA_2_degr + 1499 H2O -> Orn_dim_inact + 284 AMP C10H12N5O7P + ATP C10H12N5O13P3 + 341 CMP C9H12N3O8P + degradosome_inact + 439 GMP C10H12N5O8P + 1499 H+ + 435 UMP C9H11N2O9P. b1453_mRNA_degr2, no gene assigned.
- Orn_dim + 211 ATP C10H12N5O13P3 + b1463_mRNA_2 + degradosome + 211 H2O + 0.398572 b1463_min_slack + 708.278 b1463_max_slack <-> 211 ADP C10H12N5O10P2 + b1463_mRNA_2_degr + 211 H+ + 211 Phosphate. b1463_mRNA_degr1, no gene assigned.
- b1463_mRNA_2_degr + 845 H2O -> Orn_dim_inact + 186 AMP C10H12N5O7P + ATP C10H12N5O13P3 + 186 CMP C9H12N3O8P + degradosome_inact + 249 GMP C10H12N5O8P + 845 H+ + 224 UMP C9H11N2O9P. b1463_mRNA_degr2, no gene assigned.
- Orn_dim + 169 ATP C10H12N5O13P3 + b1465_mRNA_2 + degradosome + 169 H2O + 0.495001 b1465_min_slack + 410.404 b1465_max_slack <-> 169 ADP C10H12N5O10P2 + b1465_mRNA_2_degr + 169 H+ + 169 Phosphate. b1465_mRNA_degr1, no gene assigned.
- b1465_mRNA_2_degr + 676 H2O -> Orn_dim_inact + 124 AMP C10H12N5O7P + 164 CMP C9H12N3O8P + degradosome_inact + 194 GMP C10H12N5O8P + 676 H+ + 195 UMP C9H11N2O9P. b1465_mRNA_degr2, no gene assigned.
- Orn_dim + 173 ATP C10H12N5O13P3 + b1466_mRNA_2 + degradosome + 173 H2O + 0.484348 b1466_min_slack + 496.457 b1466_max_slack <-> 173 ADP C10H12N5O10P2 + b1466_mRNA_2_degr + 173 H+ + 173 Phosphate. b1466_mRNA_degr1, no gene assigned.
- b1466_mRNA_2_degr + 694 H2O -> Orn_dim_inact + 157 AMP C10H12N5O7P + 176 CMP C9H12N3O8P + degradosome_inact + 216 GMP C10H12N5O8P + 694 H+ + 146 UMP C9H11N2O9P. b1466_mRNA_degr2, no gene assigned.
- Orn_dim + 385 ATP C10H12N5O13P3 + b1467_mRNA_2 + degradosome + 385 H2O + 0.218364 b1467_min_slack + 456.74 b1467_max_slack <-> 385 ADP C10H12N5O10P2 + b1467_mRNA_2_degr + 385 H+ + 385 Phosphate. b1467_mRNA_degr1, no gene assigned.
- b1467_mRNA_2_degr + 1540 H2O -> Orn_dim_inact + 388 AMP C10H12N5O7P + 410 CMP C9H12N3O8P + degradosome_inact + 428 GMP C10H12N5O8P + 1540 H+ + 315 UMP C9H11N2O9P. b1467_mRNA_degr2, no gene assigned.
- Orn_dim + 935 ATP C10H12N5O13P3 + b1468_mRNA_2 + degradosome + 935 H2O + 0.0902166 b1468_min_slack + 383.927 b1468_max_slack <-> 935 ADP C10H12N5O10P2 + b1468_mRNA_2_degr + 935 H+ + 935 Phosphate. b1468_mRNA_degr1, no gene assigned.
- b1468_mRNA_2_degr + 3740 H2O -> Orn_dim_inact + 896 AMP C10H12N5O7P + ATP C10H12N5O13P3 + 1046 CMP C9H12N3O8P + degradosome_inact + 1013 GMP C10H12N5O8P + 3740 H+ + 785 UMP C9H11N2O9P. b1468_mRNA_degr2, no gene assigned.
- Orn_dim + 347 ATP C10H12N5O13P3 + b1469_mRNA_2 + degradosome + 347 H2O + 0.242871 b1469_min_slack + 390.546 b1469_max_slack <-> 347 ADP C10H12N5O10P2 + b1469_mRNA_2_degr + 347 H+ + 347 Phosphate. b1469_mRNA_degr1, no gene assigned.
- b1469_mRNA_2_degr + 1388 H2O -> Orn_dim_inact + 276 AMP C10H12N5O7P + ATP C10H12N5O13P3 + 328 CMP C9H12N3O8P + degradosome_inact + 352 GMP C10H12N5O8P + 1388 H+ + 432 UMP C9H11N2O9P. b1469_mRNA_degr2, no gene assigned.
- Orn_dim + 762 ATP C10H12N5O13P3 + b1474_mRNA_2 + degradosome + 762 H2O + 0.110722 b1474_min_slack + 463.36 b1474_max_slack <-> 762 ADP C10H12N5O10P2 + b1474_mRNA_2_degr + 762 H+ + 762 Phosphate. b1474_mRNA_degr1, no gene assigned.
- b1474_mRNA_2_degr + 3047 H2O -> Orn_dim_inact + 742 AMP C10H12N5O7P + ATP C10H12N5O13P3 + 781 CMP C9H12N3O8P + degradosome_inact + 870 GMP C10H12N5O8P + 3047 H+ + 654 UMP C9H11N2O9P. b1474_mRNA_degr2, no gene assigned.
- Orn_dim + 221 ATP C10H12N5O13P3 + b1475_mRNA_2 + degradosome + 221 H2O + 0.381028 b1475_min_slack + 556.032 b1475_max_slack <-> 221 ADP C10H12N5O10P2 + b1475_mRNA_2_degr + 221 H+ + 221 Phosphate. b1475_mRNA_degr1, no gene assigned.
- b1475_mRNA_2_degr + 884 H2O -> Orn_dim_inact + 209 AMP C10H12N5O7P + 222 CMP C9H12N3O8P + degradosome_inact + 265 GMP C10H12N5O8P + 884 H+ + 189 UMP C9H11N2O9P. b1475_mRNA_degr2, no gene assigned.
- Orn_dim + 161 ATP C10H12N5O13P3 + b1476_mRNA_2 + degradosome + 161 H2O + 0.515406 b1476_min_slack + 410.404 b1476_max_slack <-> 161 ADP C10H12N5O10P2 + b1476_mRNA_2_degr + 161 H+ + 161 Phosphate. b1476_mRNA_degr1, no gene assigned.
- b1476_mRNA_2_degr + 645 H2O -> Orn_dim_inact + 151 AMP C10H12N5O7P + 139 CMP C9H12N3O8P + degradosome_inact + 184 GMP C10H12N5O8P + 645 H+ + 172 UMP C9H11N2O9P. b1476_mRNA_degr2, no gene assigned.
- Orn_dim + 252 ATP C10H12N5O13P3 + b1478_mRNA_2 + degradosome + 252 H2O + 0.333588 b1478_min_slack + 2078.5 b1478_max_slack <-> 252 ADP C10H12N5O10P2 + b1478_mRNA_2_degr + 252 H+ + 252 Phosphate. b1478_mRNA_degr1, no gene assigned.
- b1478_mRNA_2_degr + 1010 H2O -> Orn_dim_inact + 243 AMP C10H12N5O7P + ATP C10H12N5O13P3 + 229 CMP C9H12N3O8P + degradosome_inact + 301 GMP C10H12N5O8P + 1010 H+ + 237 UMP C9H11N2O9P. b1478_mRNA_degr2, no gene assigned.
- GrpE_dim + b1479_m_DnaKJ_complex + H2O -> DnaJ_dim_inact + SfcA_DnaK_GrpE_complex + ADP C10H12N5O10P2 + H+ + Phosphate. b1479_fold_KJE_2, no gene assigned.
- SfcA_DnaK_GrpE_complex + ATP C10H12N5O13P3 -> DnaK_mono.ATP_inact + GrpE_dim_inact + SfcA_mono. b1479_fold_KJE_3, no gene assigned.
- Orn_dim + 424 ATP C10H12N5O13P3 + b1479_mRNA_2 + degradosome + 424 H2O + 0.1987 b1479_min_slack + 423.643 b1479_max_slack <-> 424 ADP C10H12N5O10P2 + b1479_mRNA_2_degr + 424 H+ + 424 Phosphate. b1479_mRNA_degr1, no gene assigned.
- b1479_mRNA_2_degr + 1697 H2O -> Orn_dim_inact + 432 AMP C10H12N5O7P + ATP C10H12N5O13P3 + 434 CMP C9H12N3O8P + degradosome_inact + 449 GMP C10H12N5O8P + 1697 H+ + 382 UMP C9H11N2O9P. b1479_mRNA_degr2, no gene assigned.
- Orn_dim + 34 ATP C10H12N5O13P3 + b1480_mRNA_2 + degradosome + 34 H2O + 2.42871 b1480_min_slack + 436.882 b1480_max_slack <-> 34 ADP C10H12N5O10P2 + b1480_mRNA_2_degr + 34 H+ + 34 Phosphate. b1480_mRNA_degr1, no gene assigned.
- b1480_mRNA_2_degr + 137 H2O -> Orn_dim_inact + 52 AMP C10H12N5O7P + 34 CMP C9H12N3O8P + degradosome_inact + 27 GMP C10H12N5O8P + 137 H+ + 25 UMP C9H11N2O9P. b1480_mRNA_degr2, no gene assigned.
- Orn_dim + 54 ATP C10H12N5O13P3 + b1481_mRNA_2 + degradosome + 54 H2O + 1.55572 b1481_min_slack + 377.307 b1481_max_slack <-> 54 ADP C10H12N5O10P2 + b1481_mRNA_2_degr + 54 H+ + 54 Phosphate. b1481_mRNA_degr1, no gene assigned.
- b1481_mRNA_2_degr + 215 H2O -> Orn_dim_inact + 61 AMP C10H12N5O7P + ATP C10H12N5O13P3 + 50 CMP C9H12N3O8P + degradosome_inact + 48 GMP C10H12N5O8P + 215 H+ + 56 UMP C9H11N2O9P. b1481_mRNA_degr2, no gene assigned.
- Orn_dim + 229 ATP C10H12N5O13P3 + b1483_mRNA_2 + degradosome + 229 H2O + 0.363783 b1483_min_slack + 761.234 b1483_max_slack <-> 229 ADP C10H12N5O10P2 + b1483_mRNA_2_degr + 229 H+ + 229 Phosphate. b1483_mRNA_degr1, no gene assigned.
- b1483_mRNA_2_degr + 918 H2O -> Orn_dim_inact + 205 AMP C10H12N5O7P + 244 CMP C9H12N3O8P + degradosome_inact + 258 GMP C10H12N5O8P + 918 H+ + 212 UMP C9H11N2O9P. b1483_mRNA_degr2, no gene assigned.
- Orn_dim + 245 ATP C10H12N5O13P3 + b1484_mRNA_2 + degradosome + 245 H2O + 0.341691 b1484_min_slack + 708.278 b1484_max_slack <-> 245 ADP C10H12N5O10P2 + b1484_mRNA_2_degr + 245 H+ + 245 Phosphate. b1484_mRNA_degr1, no gene assigned.
- b1484_mRNA_2_degr + 982 H2O -> Orn_dim_inact + 219 AMP C10H12N5O7P + 255 CMP C9H12N3O8P + degradosome_inact + 278 GMP C10H12N5O8P + 982 H+ + 231 UMP C9H11N2O9P. b1484_mRNA_degr2, no gene assigned.
- Orn_dim + 223 ATP C10H12N5O13P3 + b1485_mRNA_2 + degradosome + 223 H2O + 0.375936 b1485_min_slack + 443.501 b1485_max_slack <-> 223 ADP C10H12N5O10P2 + b1485_mRNA_2_degr + 223 H+ + 223 Phosphate. b1485_mRNA_degr1, no gene assigned.
- b1485_mRNA_2_degr + 892 H2O -> Orn_dim_inact + 177 AMP C10H12N5O7P + 222 CMP C9H12N3O8P + degradosome_inact + 253 GMP C10H12N5O8P + 892 H+ + 241 UMP C9H11N2O9P. b1485_mRNA_degr2, no gene assigned.
- Orn_dim + 255 ATP C10H12N5O13P3 + b1486_mRNA_2 + degradosome + 255 H2O + 0.329678 b1486_min_slack + 344.21 b1486_max_slack <-> 255 ADP C10H12N5O10P2 + b1486_mRNA_2_degr + 255 H+ + 255 Phosphate. b1486_mRNA_degr1, no gene assigned.
- b1486_mRNA_2_degr + 1022 H2O -> Orn_dim_inact + 172 AMP C10H12N5O7P + 259 CMP C9H12N3O8P + degradosome_inact + 303 GMP C10H12N5O8P + 1022 H+ + 289 UMP C9H11N2O9P. b1486_mRNA_degr2, no gene assigned.
- Orn_dim + 387 ATP C10H12N5O13P3 + b1487_mRNA_2 + degradosome + 387 H2O + 0.21752 b1487_min_slack + 589.129 b1487_max_slack <-> 387 ADP C10H12N5O10P2 + b1487_mRNA_2_degr + 387 H+ + 387 Phosphate. b1487_mRNA_degr1, no gene assigned.
- b1487_mRNA_2_degr + 1550 H2O -> Orn_dim_inact + 436 AMP C10H12N5O7P + 394 CMP C9H12N3O8P + degradosome_inact + 387 GMP C10H12N5O8P + 1550 H+ + 334 UMP C9H11N2O9P. b1487_mRNA_degr2, no gene assigned.
- Orn_dim + 145 ATP C10H12N5O13P3 + b1488_mRNA_2 + degradosome + 145 H2O + 0.579058 b1488_min_slack + 496.457 b1488_max_slack <-> 145 ADP C10H12N5O10P2 + b1488_mRNA_2_degr + 145 H+ + 145 Phosphate. b1488_mRNA_degr1, no gene assigned.
- b1488_mRNA_2_degr + 581 H2O -> Orn_dim_inact + 131 AMP C10H12N5O7P + ATP C10H12N5O13P3 + 159 CMP C9H12N3O8P + degradosome_inact + 149 GMP C10H12N5O8P + 581 H+ + 142 UMP C9H11N2O9P. b1488_mRNA_degr2, no gene assigned.
- Orn_dim + 600 ATP C10H12N5O13P3 + b1489_mRNA_2 + degradosome + 600 H2O + 0.140604 b1489_min_slack + 344.21 b1489_max_slack <-> 600 ADP C10H12N5O10P2 + b1489_mRNA_2_degr + 600 H+ + 600 Phosphate. b1489_mRNA_degr1, no gene assigned.
- b1489_mRNA_2_degr + 2399 H2O -> Orn_dim_inact + 625 AMP C10H12N5O7P + 593 CMP C9H12N3O8P + degradosome_inact + 612 GMP C10H12N5O8P + 2399 H+ + 570 UMP C9H11N2O9P. b1489_mRNA_degr2, no gene assigned.
- Orn_dim + 261 ATP C10H12N5O13P3 + b1490_mRNA_2 + degradosome + 261 H2O + 0.323053 b1490_min_slack + 284.635 b1490_max_slack <-> 261 ADP C10H12N5O10P2 + b1490_mRNA_2_degr + 261 H+ + 261 Phosphate. b1490_mRNA_degr1, no gene assigned.
- b1490_mRNA_2_degr + 1043 H2O -> Orn_dim_inact + 303 AMP C10H12N5O7P + 222 CMP C9H12N3O8P + degradosome_inact + 228 GMP C10H12N5O8P + GTP C10H12N5O14P3 + 1043 H+ + 290 UMP C9H11N2O9P. b1490_mRNA_degr2, no gene assigned.
- Orn_dim + 384 ATP C10H12N5O13P3 + b1492_mRNA_2 + degradosome + 384 H2O + 0.219643 b1492_min_slack + 562.651 b1492_max_slack <-> 384 ADP C10H12N5O10P2 + b1492_mRNA_2_degr + 384 H+ + 384 Phosphate. b1492_mRNA_degr1, no gene assigned.
- b1492_mRNA_2_degr + 1535 H2O -> Orn_dim_inact + 338 AMP C10H12N5O7P + 365 CMP C9H12N3O8P + degradosome_inact + 374 GMP C10H12N5O8P + 1535 H+ + 459 UMP C9H11N2O9P. b1492_mRNA_degr2, no gene assigned.
- Orn_dim + 350 ATP C10H12N5O13P3 + b1493_mRNA_2 + degradosome + 350 H2O + 0.240792 b1493_min_slack + 767.853 b1493_max_slack <-> 350 ADP C10H12N5O10P2 + b1493_mRNA_2_degr + 350 H+ + 350 Phosphate. b1493_mRNA_degr1, no gene assigned.
- b1493_mRNA_2_degr + 1400 H2O -> Orn_dim_inact + 329 AMP C10H12N5O7P + ATP C10H12N5O13P3 + 371 CMP C9H12N3O8P + degradosome_inact + 376 GMP C10H12N5O8P + 1400 H+ + 324 UMP C9H11N2O9P. b1493_mRNA_degr2, no gene assigned.
- Orn_dim + 189 ATP C10H12N5O13P3 + b1519_mRNA_2 + degradosome + 189 H2O + 0.444198 b1519_min_slack + 357.449 b1519_max_slack <-> 189 ADP C10H12N5O10P2 + b1519_mRNA_2_degr + 189 H+ + 189 Phosphate. b1519_mRNA_degr1, no gene assigned.
- b1519_mRNA_2_degr + 758 H2O -> Orn_dim_inact + 165 AMP C10H12N5O7P + ATP C10H12N5O13P3 + 204 CMP C9H12N3O8P + degradosome_inact + 205 GMP C10H12N5O8P + 758 H+ + 184 UMP C9H11N2O9P. b1519_mRNA_degr2, no gene assigned.
- Orn_dim + 363 ATP C10H12N5O13P3 + b1521_mRNA_2 + degradosome + 363 H2O + 0.23234 b1521_min_slack + 377.307 b1521_max_slack <-> 363 ADP C10H12N5O10P2 + b1521_mRNA_2_degr + 363 H+ + 363 Phosphate. b1521_mRNA_degr1, no gene assigned.
- b1521_mRNA_2_degr + 1451 H2O -> Orn_dim_inact + 347 AMP C10H12N5O7P + 361 CMP C9H12N3O8P + degradosome_inact + 393 GMP C10H12N5O8P + GTP C10H12N5O14P3 + 1451 H+ + 350 UMP C9H11N2O9P. b1521_mRNA_degr2, no gene assigned.
- Orn_dim + 89 ATP C10H12N5O13P3 + b1523_mRNA_2 + degradosome + 89 H2O + 0.935154 b1523_min_slack + 344.21 b1523_max_slack <-> 89 ADP C10H12N5O10P2 + b1523_mRNA_2_degr + 89 H+ + 89 Phosphate. b1523_mRNA_degr1, no gene assigned.
- b1523_mRNA_2_degr + 358 H2O -> Orn_dim_inact + 78 AMP C10H12N5O7P + 97 CMP C9H12N3O8P + degradosome_inact + 93 GMP C10H12N5O8P + 358 H+ + 91 UMP C9H11N2O9P. b1523_mRNA_degr2, no gene assigned.